Inorganic Ion Transport and Metabolism in an organism or community that the file does not name
Subsystem of SRR9274744.asm1 (Gibbons-Lab/2021_microbiome_course_data), a genome-scale metabolic model of an organism or community that the file does not name. It holds 60 reactions and 50 genes.
The model file names no subsystems; reactions are grouped by the subsystem or pathway that their identifiers have in BiGG, VMH, KEGG or MetaCyc, so a group may be only a fragment of its pathway.

- Arsenate + 2 Reduced glutathione + 2 H+ -> Arsenite + Oxidized glutathione + H2O in the cytosol. Arsenate reductase (EC 1.20.4.1), encoded by k141_111_23.
- Calcium [cytosol] + Sodium [periplasm] <-> Calcium [periplasm] + Sodium [cytosol]. Calcium / sodium antiporter (1:1), encoded by k141_147_127.
- 2 Chloride [cytosol] + H+ [periplasm] -> 2 Chloride [periplasm] + H+ [cytosol]. Chloride transport out via proton antiport (2:1) (periplasm), encoded by k141_131_42 or k141_24_50.
- ATP [cytosol] + Copper [cytosol] + H2O [cytosol] -> ADP [cytosol] + Copper [periplasm] + H+ [cytosol] + Phosphate [cytosol]. Copper (Cu+2) ABC transporter (periplasm) (EC 3.6.3.4), encoded by k141_119_14 or k141_22_5.
- 2-3-dihydroxybenzoylserine trimer-Fe-III [extracellular space] + H+ [periplasm] -> 2-3-dihydroxybenzoylserine trimer-Fe-III [periplasm] + H+ [cytosol]. 23dhbsz3  Fe III import, encoded by k141_102_15.
- ATP [cytosol] + 2-3-dihydroxybenzoylserine trimer-Fe-III [periplasm] + H2O [cytosol] -> ADP [cytosol] + 2-3-dihydroxybenzoylserine trimer-Fe-III [cytosol] + H+ [cytosol] + Phosphate [cytosol]. 23dhbsz3 Fe III transport via ABC system periplasm, encoded by k141_108_12 and k141_108_13 and k141_135_66.
- FADH2 + 2 2-3-dihydroxybenzoylserine trimer-Fe-III -> 2 2-3-dihydroxybenzoylserine trimer + FAD + 2 Fe2+ + 4 H+ in the cytosol. Fe3dhbzs3 Fe III reduction and offloading, no gene assigned.
- 2-3-dihydroxybenzoylserine trimer + H2O -> 2-3-dihydroxybenzoylserine dimer + 2,3-dihydroxybenzoylserine + H+ in the cytosol. 23DHBS polymer hydrolase, no gene assigned.
- 2-3-dihydroxybenzoylserine dimer + H2O -> 2 2,3-dihydroxybenzoylserine + H+ in the cytosol. 23DHBS polymer hydrolase, no gene assigned.
- Fe2+ [cytosol] + H+ [periplasm] -> Fe2+ [periplasm] + H+ [cytosol]. Iron (Fe+2) transport out via proton antiport (periplasm), encoded by k141_74_16.
- ATP [cytosol] + Fe2+ [periplasm] + H2O [cytosol] -> ADP [cytosol] + Fe2+ [cytosol] + H+ [cytosol] + Phosphate [cytosol]. Iron (II) transport via ABC system (periplasm), encoded by k141_79_121.
- Fe2+ [periplasm] + H+ [periplasm] -> Fe2+ [cytosol] + H+ [cytosol]. Iron (II) transport in via proton symport (periplasm), encoded by k141_79_48.
- ATP [cytosol] + Fe(III)dicitrate [periplasm] + H2O [cytosol] -> ADP [cytosol] + 2 Citrate [cytosol] + Iron (Fe3+) [cytosol] + H+ [cytosol] + Phosphate [cytosol]. Iron transport from ferric-dicitrate via ABC system (periplasm), encoded by k141_108_12 or (k141_108_12 and k141_108_13 and k141_135_66).
- ATP [cytosol] + Iron (Fe3+) [periplasm] + H2O [cytosol] -> ADP [cytosol] + Iron (Fe3+) [cytosol] + H+ [cytosol] + Phosphate [cytosol]. Iron (III) transport via ABC system (periplasm to cytoplasm) (EC 3.6.3.30), encoded by k141_78_15 or (k141_25_17 and k141_78_15).
- ATP [cytosol] + Fe-enterobactin [periplasm] + H2O [cytosol] -> ADP [cytosol] + Fe-enterobactin [cytosol] + H+ [cytosol] + Phosphate [cytosol]. Fe-enterobactin transport via ABC system (periplasm) (EC 3.6.3.34), encoded by (k141_108_12 and k141_135_66) or (k141_108_12 and k141_108_13 and k141_135_66).
- FADH2 + 2 Fe-enterobactin -> 2 Enterochelin + FAD + 2 Fe2+ + 2 H+ in the cytosol. Fe-enterobactin reduction (Fe(III)-unloading), no gene assigned.
- Enterochelin [periplasm] + H+ [periplasm] -> Enterochelin [extracellular space] + H+ [cytosol]. Enterochelin transport (secretion periplasm), no gene assigned.
- ATP [cytosol] + H2O [cytosol] + Mercury charged 2 [cytosol] -> ADP [cytosol] + H+ [cytosol] + Mercury charged 2 [periplasm] + Phosphate [cytosol]. Mercury (Hg+2) ABC transporter (periplasm), encoded by k141_22_5.
- H+ [periplasm] + Mercury charged 2 [cytosol] -> H+ [cytosol] + Mercury charged 2 [periplasm]. Mercury (Hg+2) transport out via proton antiport (periplasm), encoded by k141_74_16.
- Magnesium [periplasm] -> Magnesium [cytosol]. Magnesium (+2) transport in via diffusion, encoded by k141_79_7 or k141_80_5.
- ATP [cytosol] + H2O [cytosol] + Magnesium [periplasm] -> ADP [cytosol] + H+ [cytosol] + Magnesium [cytosol] + Phosphate [cytosol]. Magnesium (Mg+2) ABC transporter (ubtake, periplasm) (EC 3.6.3.2), encoded by k141_10_16 or (k141_29_3 and k141_80_5).
- ATP [cytosol] + H2O [cytosol] + Molybdate [periplasm] -> ADP [cytosol] + H+ [cytosol] + Molybdate [cytosol] + Phosphate [cytosol]. Molybdate transport via ABC system (periplasm) (EC 3.6.3.29), encoded by k141_25_17 or k141_78_102 or (k141_13_2 and k141_37_6).
- 2 H+ [periplasm] + Sodium [cytosol] -> 2 H+ [cytosol] + Sodium [periplasm]. Sodium proton antiporter (H:NA is 2) (periplasm), encoded by k141_78_63.
- H+ [periplasm] + Sodium [cytosol] -> H+ [cytosol] + Sodium [periplasm]. Sodium transport out via proton antiport (cytoplasm to periplasm), encoded by k141_1_26 or k141_28_14 or k141_8_49.
- Ammonium [periplasm] <-> Ammonium [cytosol]. Ammonia reversible transport (periplasm), encoded by k141_78_167 (can also be spontaneous).
- O2 [periplasm] <-> O2 [cytosol]. O2 transport via diffusion (periplasm), spontaneous (no gene).
- H+ [periplasm] + Phosphate [periplasm] -> H+ [cytosol] + Phosphate [cytosol]. Phosphate reversible transport via symport (periplasm), encoded by k141_79_12.
- Phosphate [cytosol] -> Phosphate [periplasm]. Phosphate export via facillated diffusion (periplasm), encoded by k141_50_22.
- ATP [cytosol] + H2O [cytosol] + Phosphate [periplasm] -> ADP [cytosol] + H+ [cytosol] + 2 Phosphate [cytosol]. Phosphate transport via ABC system (uptake, periplasm) (EC 3.6.3.27), encoded by k141_78_101 and k141_78_102 and k141_78_103.
- ATP [cytosol] + H2O [cytosol] + Salmochelin-S4-Fe-III [periplasm] -> ADP [cytosol] + H+ [cytosol] + Phosphate [cytosol] + Salmochelin-S4-Fe-III [cytosol]. Salmochelin S4 Fe III transport via ABC system periplasm, encoded by (k141_108_12 and k141_135_66) or (k141_108_12 and k141_108_13 and k141_135_66).
- FADH2 + 2 Salmochelin-S4-Fe-III -> FAD + 2 Fe2+ + 4 H+ + 2 Salmochelin-S4 in the cytosol. Salmochelin S4 Fe III reduction Fe III unloading, no gene assigned.
- H+ [periplasm] + Salmochelin-S4 [periplasm] -> H+ [cytosol] + Salmochelin-S4 [extracellular space]. Salmochelin S4 transport secretion periplasm, no gene assigned.
- Selenite [extracellular space] <-> Selenite [cytosol]. Selenite transport via diffusion, cytosol, no gene assigned.
- ATP [cytosol] + H2O [cytosol] + Selenate [periplasm] -> ADP [cytosol] + H+ [cytosol] + Phosphate [cytosol] + Selenate [cytosol]. Selenatenate transport via ABC system (periplasm), encoded by k141_25_17 or k141_31_27.
- Selenate [extracellular space] <-> Selenate [cytosol]. SELt, no gene assigned.
- 2 H+ [periplasm] + Selenate [periplasm] -> 2 H+ [cytosol] + Selenate [cytosol]. Selenate transport via proton symport (periplasm), encoded by k141_25_17.
- ATP [cytosol] + H2O [cytosol] + Selenite [periplasm] -> ADP [cytosol] + H+ [cytosol] + Phosphate [cytosol] + Selenite [cytosol]. Selenite ABC transporter (periplasm), encoded by k141_25_17.
- H+ [periplasm] + Selenite [periplasm] -> H+ [cytosol] + Selenite [cytosol]. Selenite transport via proton symport (periplasm), encoded by k141_25_17.
- H+ [periplasm] + Sulfate [periplasm] -> H+ [cytosol] + Sulfate [cytosol]. Sulfate transport in via proton symport (periplasm to cytoplasm), encoded by k141_147_36.
- ATP [cytosol] + H2O [cytosol] + Sulfate [periplasm] -> ADP [cytosol] + H+ [cytosol] + Phosphate [cytosol] + Sulfate [cytosol]. Sulfate transport via ABC system (periplasm) (EC 3.6.3.25), encoded by k141_104_84 or k141_25_17 or k141_31_27 or k141_78_102 or (k141_13_2 and k141_37_6).
- ATP [cytosol] + H2O [cytosol] + Thiosulfate [periplasm] -> ADP [cytosol] + H+ [cytosol] + Phosphate [cytosol] + Thiosulfate [cytosol]. Thiosulfate transport via ABC system (periplasm) (EC 3.6.3.25), encoded by k141_25_17 or k141_31_27 or (k141_13_2 and k141_37_6).
- ATP [cytosol] + Cadmium [cytosol] + H2O [cytosol] -> ADP [cytosol] + Cadmium [periplasm] + H+ [cytosol] + Phosphate [cytosol]. Cadmium (Cd+2) ABC transporter (periplasm) (EC 3.6.3.3, 3.6.3.46), encoded by k141_22_5.
- Cadmium [periplasm] -> Cadmium [cytosol]. Cadmium (+2) transport in via permease (no H+), no gene assigned.
- Cadmium [cytosol] + H+ [periplasm] -> Cadmium [periplasm] + H+ [cytosol]. Cadmium (Cd+2) transport out via proton antiport (periplasm), encoded by k141_74_16.
- ATP [cytosol] + Co2+ [cytosol] + H2O [cytosol] -> ADP [cytosol] + Co2+ [periplasm] + H+ [cytosol] + Phosphate [cytosol]. Cobalt (Co+2) ABC transporter (periplasm), encoded by k141_22_5 or k141_64_22.
- Co2+ [periplasm] -> Co2+ [cytosol]. Cobalt transport in via permease (no H+), encoded by k141_79_7.
- Co2+ [cytosol] + H+ [periplasm] -> Co2+ [periplasm] + H+ [cytosol]. Cobalt (Co+2) transport out via proton antiport (periplasm), encoded by k141_74_16.
- ATP [cytosol] + Co2+ [periplasm] + H2O [cytosol] -> ADP [cytosol] + Co2+ [cytosol] + H+ [cytosol] + Phosphate [cytosol]. Cobalt II transport via ABC system periplasm I, encoded by k141_22_32 or k141_64_22.
- ATP [cytosol] + H2O [cytosol] + Potassium [periplasm] -> ADP [cytosol] + H+ [cytosol] + Potassium [cytosol] + Phosphate [cytosol]. Potassium ABC transporter (periplasm) (EC 3.6.3.10, 3.6.3.12), encoded by (k141_155_16 and k141_155_17) or (k141_155_15 and k141_155_16 and k141_155_17) or (k141_155_15 and k141_155_16 and k141_155_17 and k141_29_1).
- H+ [periplasm] + Potassium [cytosol] -> H+ [cytosol] + Potassium [periplasm]. Potassium transport out via proton antiport (periplasm), encoded by k141_133_69 or k141_1_26 or k141_23_4 or k141_79_49.
- H+ [periplasm] + Potassium [periplasm] -> H+ [cytosol] + Potassium [cytosol]. Potassium transport in via proton symport (periplasm), encoded by k141_103_57 or k141_131_56 or k141_156_21 or (k141_131_57 and k141_156_21).
- H+ [periplasm] + Manganese [cytosol] -> H+ [cytosol] + Manganese [periplasm]. Manganese (Mn+2) transport out via proton antiport (periplasm), encoded by k141_74_16.
- ATP [cytosol] + H2O [cytosol] + Manganese [periplasm] -> ADP [cytosol] + H+ [cytosol] + Manganese [cytosol] + Phosphate [cytosol]. Manganese Mn2 transport via ABC system periplasm (EC 3.6.3.35), encoded by k141_108_12 or k141_147_5.
- ATP [cytosol] + H2O [cytosol] + Nickel [cytosol] -> ADP [cytosol] + H+ [cytosol] + Nickel [periplasm] + Phosphate [cytosol]. Nickle (Ni+2) ABC transporter (periplasm) (EC 3.6.3.24), encoded by k141_22_5.
- Nickel [periplasm] -> Nickel [cytosol]. Nickel (+2) transport in via permease (no H+), encoded by k141_79_7.
- H+ [periplasm] + Nickel [cytosol] -> H+ [cytosol] + Nickel [periplasm]. Nickle (Ni+2) transport out via proton antiport (periplasm), encoded by k141_74_16.
- ATP [cytosol] + H2O [cytosol] + Nickel [periplasm] -> ADP [cytosol] + H+ [cytosol] + Nickel [cytosol] + Phosphate [cytosol]. Nickel transport via ABC system (uptake, periplasm) (EC 3.6.3.24), encoded by k141_2_71 or k141_64_22.
- ATP [cytosol] + H2O [cytosol] + Zinc [cytosol] -> ADP [cytosol] + H+ [cytosol] + Phosphate [cytosol] + Zinc [periplasm]. Zinc (Zn+2) ABC transporter, efflux (periplasm) (EC 3.6.3.5), encoded by k141_22_5.
- ATP [cytosol] + H2O [cytosol] + Zinc [periplasm] -> ADP [cytosol] + H+ [cytosol] + Phosphate [cytosol] + Zinc [cytosol]. Zinc (Zn+2) transport via ABC system (periplasm) (EC 3.6.3.5), encoded by k141_147_5 or k141_80_36 or (k141_147_5 and k141_80_36).
- H+ [periplasm] + Zinc [cytosol] -> H+ [cytosol] + Zinc [periplasm]. Zinc (Zn+2) transport out via proton antiport (periplasm), encoded by k141_74_16.